A KEGG organism pathway
Organism: Francisella tularensis subsp. holarctica LVS (Prokaryotes > Bacteria > other Gammaproteobacteria > Francisella)
Genes are placed on KEGG's reference pathway by orthology. The organism may not use every step.

[Interactions and regulation (reference wiring, genes placed by orthology)]
Lipoprotein is linked to the complex of FTL_0475 [lolD] + FTL_0474 [lolC_E_F] (relation type not given).
Putrescine is linked to the complex of FTL_0679 [potI] + FTL_0681 [potG] + FTL_1582 [potF] + FTL_0680 [potH] (relation type not given).
Lipopolysaccharide is linked to the complex of FTL_1065 [lptB] + FTL_1481 [lptG] + FTL_1480 [lptF] (relation type not given).
D-Methionine is linked to the complex of FTL_0838 [metN] + FTL_0837 [metI] (relation type not given).
Oligopeptide is linked to the complex of FTL_1648 [oppD] + FTL_1654 [oppA] (relation type not given).
Phospholipid is linked to the complex of FTL_0517 [mlaF]/FTL_0696 [mlaF] + FTL_0697 [mlaE]/FTL_0516 [mlaE] + FTL_0514 [mlaC] + FTL_0695 [mlaD]/FTL_0515 [mlaD] + FTL_0513 [mlaB] (relation type not given).

[Genes]
FTL_1582: Putrescine-binding periplasmic protein [K11073]
FTL_0679: polyamine transporter, subunit I, ABC transporter, membrane protein [K11074]
FTL_0680: polyamine transporter, subunit H, ABC transporter, membrane protein [K11075]
FTL_0681: polyamine transporter, ABC transporter,ATP-binding protein [K11076; EC 7.6.2.16]
FTL_0514: conserved hypothetcial protein [K07323]
FTL_0695: cell entry (mce) related family protein [K02067]
FTL_0515: ABC transporter, periplasmic protein [K02067]
FTL_0697: ABC transporter, membrane protein [K02066]
FTL_0516: ABC transporter, membrane protein [K02066]
FTL_0513: conserved hypothetical protein [K07122]
FTL_0517: ABC transporter, ATP-binding protein [K02065]
FTL_0696: ABC transporter, ATP-binding protein [K02065]
FTL_0837: D-methionine binding transport protein, ABC transporter, membrane and periplasmic protein [K02072, K02073]
FTL_0838: D-methionine transport protein, ABC transporter,ATP-binding subunit [K02071]
FTL_1654: hypothetical protein [K15580]
FTL_1648: oligopeptide transporter, subunit D, ABC transporter, ATP-binding protein [K15583]
FTL_0474: lipoprotein releasing system, subunit C,putative membrane protein [K09808]
FTL_0475: lipoprotein releasing system, subunit D, ABC transporter, ATP-binding protein [K09810; EC 7.6.2.-]
FTL_1480: Permease YjgP/YjgQ family protein [K07091]
FTL_1481: Permease YjgP/YjgQ family protein [K11720]
FTL_1065: ABC transporter, ATP-binding protein [K06861; EC 7.5.2.5]
FTL_1668: Lipid A transport protein, ABC transporter,ATP-binding and membrane protein [K11085; EC 7.5.2.6]
FTL_1496: ABC transporter, ATP-binding and membrane protein [K16012]
FTL_1495: ABC transporter, ATP-binding and membrane protein [K16013]

Name of this pathway: ABC transporters - Francisella tularensis subsp. holarctica LVS
KEGG pathway ftl02010
Class: Environmental Information Processing > Membrane transport
